One subsystem of AGORA2 Escherichia coli MP021017 9, a genome-scale metabolic model of Escherichia coli MP021017 9, version 2.01: 18 reactions and 38 genes.

reaction | equation | compartment | EC | gene rule | PMID
2-Hydroxy-3-oxoadipate glyoxylate-lyase (carboxylating) | 2-Hydroxy-3-oxoadipate + CO2 ⇌ 2-Oxoglutarate + glyoxylate + H+ | cytosol | - | ECMP0210179_RS12615 | -
glyoxalate carboligase | 2 glyoxylate + H+ → 2-Hydroxy-3-oxopropanoate + CO2 | cytosol | 4.1.1.47 | WP_001096881.1 or ECMP0210179_RS02765 | -
hydroxypyruvate isomerase | 3-hydroxypyruvate ⇌ 2-Hydroxy-3-oxopropanoate | cytosol | 5.3.1.22 | ECMP0210179_RS15485 or ECMP0210179_RS02770 or WP_000943556.1 | -
tartronate semialdehyde reductase irreversible | 2-Hydroxy-3-oxopropanoate + H+ + NADH → D-glycerate + NAD+ | cytosol | - | (ECMP0210179_RS17765 or WP_001303675.1 or ECMP0210179_RS02775 or WP_000765839.1) or (WP_001303675.1 or ECMP0210179_RS17765 or WP_000765839.1 or ECMP0210179_RS02775) | -
Glycerate Kinase | ATP + D-glycerate → D-Glycerate 2-phosphate + ADP + H+ | cytosol | 2.7.1.165, 2.7.1.31 | WP_000789751.1 or ECMP0210179_RS13320 or ECMP0210179_RS08875 | -
tartronate semialdehyde reductase, NADP | 2-Hydroxy-3-oxopropanoate + H+ + NADPH ⇌ D-glycerate + NADP+ | cytosol | 1.1.1.60 | (ECMP0210179_RS02775 or WP_000765839.1 or ECMP0210179_RS17765 or WP_001303675.1) or (WP_001303675.1 or ECMP0210179_RS17765 or WP_000765839.1 or ECMP0210179_RS02775) | -
Glyoxylate Oxidase | glyoxylate + H2O + NAD+ → 2 H+ + NADH + oxalate(2-) | cytosol | - | WP_001621158.1 or WP_000153502.1 or WP_000115944.1 or WP_001359414.1 | -
Glyoxylate:NADP+ oxidoreductase (CoA-oxalylating) | CoA + glyoxylate + NADP+ ⇌ NADPH + oxalyl-CoA | cytosol | - | WP_071590950.1 | -
Glyoxylate synthase, reversible | CoA + H+ + L-malate ⇌ Acetyl-CoA + glyoxylate + H2O | cytosol | 2.3.3.9 | 1116063.3.4512_44.peg | -
Formate Dehydrogenase | Formate + NAD+ → CO2 + NADH | cytosol | 1.2.1.2 | ECMP0210179_RS07855 or (ECMP0210179_RS07845 or ECMP0210179_RS07840) or ECMP0210179_RS07850 or ECMP0210179_RS08015 or (ECMP0210179_RS21890 or ECMP0210179_RS21885) or ECMP0210179_RS21875 or ECMP0210179_RS21880 or ECMP0210179_RS21895 | -
Formamide hydro-lyase | Formamide ⇌ hydrogen cyanide + H2O | cytosol | - | ECMP0210179_RS23690 | -
Glycolaldehyde dehydrogenase | glycolaldehyde + H2O + NAD+ ⇌ glycolate + 2 H+ + NADH | cytosol | 1.2.1.21 | ECMP0210179_RS07520 | -
lacaldehyde reductase (S-propane-1,2-diol forming) | H+ + (S)-lactaldehyde + NADH ⇌ (S)-propane-1,2-diol + NAD+ | cytosol | 1.1.1.77 | (WP_000013588.1 or ECMP0210179_RS15870) or (ECMP0210179_RS15870 or WP_000013588.1) | -
Phosphoglycolate Phosphatase | 2-phosphonatoglycolate(3-) + H2O → glycolate + phosphate | cytosol | 3.1.3.18 | ECMP0210179_RS19085 or WP_000032691.1 | -
(R,R)-tartrate carboxy-lyase (D-glycerate-forming), irreversible | H+ + L-tartrate → CO2 + D-glycerate | cytosol | - | ECMP0210179_RS09985 and ECMP0210179_RS09985 | -
L(+)-tartrate dehydratase | L-tartrate → H2O + Oxaloacetate | cytosol | 4.2.1.32 | ECMP0210179_RS17460 or ECMP0210179_RS17455 | -
tartrate dehydrogenase | NAD+ + L-tartrate ⇌ H+ + NADH + Oxaloglycolate | cytosol | 1.1.1.93 | (ECMP0210179_RS09985 and ECMP0210179_RS09985) or ECMP0210179_RS09985 | -
meso-Tartaric acid:NAD+ oxidoreductase | NAD+ + meso-Tartrate ⇌ H+ + NADH + Oxaloglycolate | cytosol | 1.1.1.93 | (ECMP0210179_RS09985 and ECMP0210179_RS09985) or ECMP0210179_RS09985 | -

Genes: ECMP0210179_RS12615, ECMP0210179_RS07855, ECMP0210179_RS07845, ECMP0210179_RS07840, ECMP0210179_RS07850, ECMP0210179_RS08015, ECMP0210179_RS21890, ECMP0210179_RS21885, ECMP0210179_RS21875, ECMP0210179_RS21880, ECMP0210179_RS21895, ECMP0210179_RS23690, ECMP0210179_RS07520, WP_001096881.1, ECMP0210179_RS02765, WP_001621158.1, WP_000153502.1, WP_000115944.1, WP_001359414.1, WP_071590950.1, 1116063.3.4512_44.peg, WP_000789751.1, ECMP0210179_RS13320, ECMP0210179_RS08875, ECMP0210179_RS15485, ECMP0210179_RS02770, WP_000943556.1, WP_000013588.1, ECMP0210179_RS15870, ECMP0210179_RS19085, WP_000032691.1, ECMP0210179_RS09985, ECMP0210179_RS17460, ECMP0210179_RS17455, ECMP0210179_RS17765, WP_001303675.1, ECMP0210179_RS02775, WP_000765839.1

Subsystem: Glyoxylate and dicarboxylate metabolism